MJR8396C (wtscott31/megasphaera-mjr8396c-gem): 2,4,6-trichlorophenol degradation
Organism: an organism or community that the file does not name
3 reactions and 2 genes.

reaction | equation | compartment | EC | gene rule | PMID
3-oxoadipate:NAD+ oxidoreductase | H+ + NADH + Maleylacetate → NAD + 3-Oxoadipate | cytosol | 1.3.1.32 | KQ958206_1_13 or KQ958207_1_45 | -
3-oxoadipate:NADP+ oxidoreductase | H+ + NADPH + Maleylacetate → NADP + 3-Oxoadipate | cytosol | 1.3.1.32 | KQ958206_1_13 or KQ958207_1_45 | -
maleylacetate reductase | H+ + NADH + 5-Methylmaleylacetate → NAD + 2-Methyl-3-oxoadipate | cytosol | 1.3.1.32 | KQ958206_1_13 or KQ958207_1_45 | -